Glycolysis / Gluconeogenesis in an organism or community that the file does not name
Subsystem of SyringaeB728a (uditakankananonononono/mega27-02-virtual-cell), a genome-scale metabolic model of an organism or community that the file does not name. It holds 17 reactions and 24 genes.
The model file names no subsystems; reactions are grouped by the subsystem or pathway that their identifiers have in BiGG, VMH, KEGG or MetaCyc, so a group may be only a fragment of its pathway.

1. Enolase (ENO), EC 4.2.1.11
   D-Glycerate 2-phosphate <-> H2O + Phosphoenolpyruvate  (cytosol)
   Genes: Psyr_1363 or Psyr_1482

2. Pyruvate kinase (PYK), EC 2.7.1.40
   ADP + H+ + Phosphoenolpyruvate -> ATP + Pyruvate  (cytosol)
   Genes: Psyr_0422 or Psyr_4029

3. L-lactate dehydrogenase (LDH_L), EC 1.1.1.27
   L-Lactate + NAD+ <-> H+ + NADH + Pyruvate  (cytosol)
   Genes: Psyr_0908

4. Pyruvate dehydrogenase (PDH), EC 1.2.1.51, 1.2.4.1, 1.8.1.4, 2.3.1.12
   CoA + NAD+ + Pyruvate -> Acetyl-CoA + CO2 + NADH  (cytosol)
   Genes: Psyr_1625 or (Psyr_0517 and Psyr_0518) or (Psyr_0517 and Psyr_0518 and Psyr_2011)

5. Phosphoenolpyruvate synthase (PPS), EC 2.7.9.2
   ATP + H2O + Pyruvate -> AMP + 2 H+ + Phosphoenolpyruvate + Phosphate  (cytosol)
   Genes: Psyr_2090 or Psyr_2557

6. Fructose-bisphosphate aldolase (FBA), EC 4.1.2.13
   D-Fructose 1,6-bisphosphate <-> Dihydroxyacetone phosphate + Glyceraldehyde 3-phosphate  (cytosol)
   Genes: Psyr_4787

7. Triose-phosphate isomerase (TPI), EC 5.3.1.1
   Dihydroxyacetone phosphate <-> Glyceraldehyde 3-phosphate  (cytosol)
   Genes: Psyr_4184

8. Glyceraldehyde-3-phosphate dehydrogenase (GAPD), EC 1.2.1.12, 1.2.1.59
   Glyceraldehyde 3-phosphate + NAD+ + Phosphate <-> 3-Phospho-D-glyceroyl phosphate + H+ + NADH  (cytosol)
   Genes: Psyr_1108 or Psyr_1897

9. Phosphoglycerate kinase (PGK), EC 2.7.2.3
   3-Phospho-D-glycerate + ATP <-> 3-Phospho-D-glyceroyl phosphate + ADP  (cytosol)
   Genes: Psyr_4790

10. Fructose-bisphosphatase (FBP), EC 3.1.3.11
   D-Fructose 1,6-bisphosphate + H2O -> D-Fructose 6-phosphate + Phosphate  (cytosol)
   Genes: Psyr_0370 or Psyr_2987 or Psyr_4507

11. Glucose-6-phosphate isomerase (PGI), EC 5.3.1.9
   D-Glucose 6-phosphate <-> D-Fructose 6-phosphate  (cytosol)
   Genes: Psyr_0826

12. Glucose-1-phosphatase (G1PP), EC 3.1.3.10
   D-Glucose 1-phosphate + H2O -> D-Glucose + Phosphate  (cytosol)
   Genes: Psyr_0131 or Psyr_2987

13. Aldose 1-epimerase (glucose) (GALM1)
   D-Glucose (glc__bD_c) <-> D-Glucose (glc__D_c)  (cytosol)
   Genes: Psyr_2369

14. Hexokinase (D-glucose:ATP) (HEX1), EC 2.7.1.1, 2.7.1.2
   ATP + D-Glucose -> ADP + D-Glucose 6-phosphate + H+  (cytosol)
   Genes: Psyr_1110

15. Glucose-6-phosphate phosphatase (G6PP), EC 3.1.3.58, 3.1.3.9
   D-Glucose 6-phosphate + H2O -> D-Glucose + Phosphate  (cytosol)
   Genes: Psyr_0131 or Psyr_2987

16. Glucose-1-phosphate adenylyltransferase (GLGC), EC 2.7.7.27
   ATP + D-Glucose 1-phosphate + H+ -> ADPglucose + Diphosphate  (cytosol)

17. Phosphoglycerate mutase (PGM), EC 5.4.2.1, 5.4.2.11, 5.4.2.12
   D-Glycerate 2-phosphate <-> 3-Phospho-D-glycerate  (cytosol)
   Genes: Psyr_4885